One subsystem of AGORA2 Enterococcus faecium E2966, a genome-scale metabolic model of Enterococcus faecium E2966, version 2.01: 5 reactions and 5 genes.

- D-Glutamate <-> L-glutamate in the cytosol. glutamate racemase (EC 5.1.1.3), encoded by 1138923.3.1411.peg.
- 2-Oxoglutarate + L-alanine <-> L-glutamate + Pyruvate in the cytosol. L-Alanine Transaminase (EC 2.6.1.2), encoded by 1138923.3.1527.peg.
- ATP + L-glutamate + Ammonium -> ADP + L-glutamine + H+ + phosphate in the cytosol. Glutamine Synthetase (EC 6.3.1.2), encoded by 1138923.3.1051_18.peg.
- L-glutamine + H2O -> L-glutamate + Ammonium in the cytosol. glutaminase (EC 1.4.1.13, 1.4.7.1, 3.5.1.2, 3.5.1.38, 4.3.3.6, 6.3.4.2, 6.3.5.2, 6.3.5.4, 6.3.5.5), encoded by 1138923.3.1240.peg.
- L-glutamate + H2O + NADP+ <-> 2-Oxoglutarate + H+ + NADPH + Ammonium in the cytosol. glutamate dehydrogenase (NADP) (EC 1.4.1.4), encoded by 1138923.3.1940_8.peg.

Genes: 1138923.3.1527.peg, 1138923.3.1051_18.peg, 1138923.3.1940_8.peg, 1138923.3.1240.peg, 1138923.3.1411.peg

Subsystem: Glutamate metabolism